One subsystem of Gut microbiome atlas model msp_1088, a genome-scale metabolic model of Sutterella sp. UBA1442 (metagenomic species pangenome msp_1088): 17 reactions.
The model file names no subsystems; reactions are grouped by the subsystem or pathway that their identifiers have in BiGG, VMH, KEGG or MetaCyc, so a group may be only a fragment of its pathway.

- H2O + Phosphoenolpyruvate + D-Arabinose5-phosphate => Phosphate + H+ + 3-Deoxy-D-manno-octulosonate8-phosphate in the cytosol. 2-Dehydro-3-deoxy-D-octonate-8-phosphate (EC 2.5.1.55, 4.1.2.16), no gene assigned.
- H2O + 3-Deoxy-D-manno-octulosonate8-phosphate => Phosphate + H+ + KDO in the cytosol. 3-Deoxy-D-manno-octulosonate-8-phosphate 8-phosphohydrolase (EC 3.1.3.45), no gene assigned.
- CTP + KDO => PPi + CMP-KDO in the cytosol. CTP:3-deoxy-D-manno-octulosonate cytidylyltransferase (EC 2.7.7.38), no gene assigned.
- CMP-KDO + Lipid IV(A) <=> CMP + KDO-lipid IV(A) in the cytosol. 3-deoxy-D-manno-octulosonic acid transferase (EC 2.-.-.-), no gene assigned.
- CMP-KDO + KDO-lipid IV(A) <=> CMP + kdo2-lipid iva in the cytosol. 3-deoxy-D-manno-octulosonic acid transferase (EC 2.-.-.-), no gene assigned.
- kdo2-lipid iva + Dodecanoyl-ACP => Lauroyl-KDO2-lipid IV(A) + ACP in the cytosol. Endotoxin Synthesis (lauroyl transferase) (EC 2.3.1.-), no gene assigned.
- Sedoheptulose7-phosphate <=> D-Glycero-D-manno-heptose7-phosphate in the cytosol. sedoheptulose 7-phosphate isomerase (EC 5.-.-.-), no gene assigned.
- ATP + D-Glycero-D-manno-heptose7-phosphate => ADP + D-Glycero-D-manno-heptose1-7-bisphosphate in the cytosol. D-glycero-D-manno-heptose 7-phosphate kinase (EC 2.7.-.-, 2.7.1.-), no gene assigned.
- H2O + D-Glycero-D-manno-heptose1-7-bisphosphate => Phosphate + H+ + D-Glycero-D-manno-heptose1-phosphate in the cytosol. D-glycero-D-manno-heptose 1,7-bisphosphate phosphatase (EC 3.1.-.-), no gene assigned.
- ATP + D-Glycero-D-manno-heptose1-phosphate <=> PPi + ADP-D-glycero-D-manno-heptose in the cytosol. D-glycero-D-manno-hepose 1-phosphate adenyltransferase (EC 2.7.-.-, 2.7.7.-), no gene assigned.
- ADP-D-glycero-D-manno-heptose <=> ADP-L-glycero-D-manno-heptose in the cytosol. ADP-D-glycero-D-manno-heptose 6-epimerase (EC 5.1.3.20), no gene assigned.
- UDP-N-acetylglucosamine + HMA => UDP-3-O-(beta-hydroxymyristoyl)-N-acetylglucosamine + ACP in the cytosol. (R)-3-Hydroxytetradecanoly-[acyl-carrier-protein]:UDP-N-acetyl- (EC 2.3.1.129), no gene assigned.
- H2O + UDP-3-O-(beta-hydroxymyristoyl)-N-acetylglucosamine => Acetate + UDP-3-O-(beta-hydroxymyristoyl)-D-glucosamine in the cytosol. UDP-3-O-acetylglucosamine deacetylase (EC 3.5.1.-), no gene assigned.
- UDP-3-O-(beta-hydroxymyristoyl)-D-glucosamine + HMA => H+ + UDP-2,3-bis(3-hydroxytetradecanoyl)glucosamine + ACP in the cytosol. UDP-3-O-(3-hydroxymyristoyl)glucosamine acyltransferase (EC 2.3.1.-), no gene assigned.
- H2O + UDP-2,3-bis(3-hydroxytetradecanoyl)glucosamine => UMP + Lipid X in the cytosol. UDP-2,3-bis(3-hydroxytetradecanoyl)glucosamine diphosphatase (EC 3.6.1.-), no gene assigned.
- UDP-2,3-bis(3-hydroxytetradecanoyl)glucosamine + Lipid X <=> UDP + Lipid A disaccharide in the cytosol. UDP-2,3-bis(3-hydroxytetradecanoyl)-beta-D-glucosamine:2,3-bis-(3- (EC 2.4.1.182), no gene assigned.
- ATP + Lipid A disaccharide => ADP + Lipid IV(A) in the cytosol. ATP:2,3,2',3'-tetrakis(3-hydroxytetradecanoyl)-D-glucosaminyl-beta- (EC 2.7.1.130), no gene assigned.

Subsystem: Lipopolysaccharide biosynthesis